Tdel_harm (saranicolesousa/S4WC): Reactions with no subsystem (part 1 of 2)
Organism: an organism or community that the file does not name
447 reactions and 156 genes.

reaction | equation | compartment | EC | gene rule | PMID
(1.14.13.-) | 2-hexaprenyl-6-methoxyphenol + dioxygen -> 2-Hexaprenyl-6-methoxy-1,4-benzoquinone + H2O | mitochondrion | 1.14.13.- | - | -
Carbon-monoxide:oxygen oxidoreductase (1.2.2.4) | carbon monoxide + H2O + dioxygen -> CO2 + hydrogen peroxide | cytosol | 1.2.2.4 | - | -
acyl-[acyl-carrier protein]:NADP+ oxidoreductase (1.3.1.10) | (2E)-glutarate-methylester-[acp] + NADPH(4-) + H+ -> glutarate-methylester-[acp] + NADP(3-) | cytosol | 1.3.1.10 | - | -
beta-ketoacyl-[acyl-carrier-protein] synthase I (2.3.1.41) | glutarate-methylester-[acp] + malonyl-[acp] -> 3-ketopimelate-methylester-[acp] + holo-[acp] + CO2 | cytosol | 2.3.1.41, 2.3.1.85, 2.3.1.86, 2.3.1.179, 2.3.1.- | CCE94060 | -
acyl-[acyl-carrier protein]:NADP+ oxidoreductase (1.3.1.10) | (2E)-pimelate-methylester-[acp] + NADPH(4-) + H+ -> pimelate-methylester-[acp] + NADP(3-) | cytosol | 1.3.1.10 | - | -
enoyl-[acyl-carrier-protein] reductase (NADPH) (1.3.1.10|1.3.1.39|1.3.1.104) | NADPH(4-) + (2E)-decenoyl-[acp] -> H+ + NADP(3-) + decanoyl-[acp] | cytosol | 1.3.1.10, 1.3.1.39, 1.3.1.104 | CCE90361 | -
enoyl-[acyl-carrier-protein] reductase (NADPH) (1.3.1.10|1.3.1.39|1.3.1.104) | NADPH(4-) + (2E)-hexadecenoyl-[acp] -> H+ + NADP(3-) + palmitoyl-[acp] | cytosol | 1.3.1.10, 1.3.1.39, 1.3.1.104 | CCE90361 | -
beta-ketoacyl synthetase (2.3.1.41) | palmitoyl-[acp] + malonyl-[acp] -> 3-oxo-stearoyl-[acp] + holo-[acp] + CO2 + H+ | cytosol | 2.3.1.41, 2.3.1.85, 2.3.1.86, 2.3.1.179, 2.3.1.- | CCE94060 | -
enoyl-[acyl-carrier-protein] reductase (NADPH) (1.3.1.10|1.3.1.39|1.3.1.104) | NADPH(4-) + (2E)-octadecenoyl-[acp] -> H+ + NADP(3-) + stearoyl-[acp] | cytosol | 1.3.1.10, 1.3.1.39, 1.3.1.104 | CCE90361 | -
enoyl-[acyl-carrier-protein] reductase (NADPH) (1.3.1.10|1.3.1.39|1.3.1.104) | NADPH(4-) + (2E)-tetradecenoyl-[acp] -> H+ + NADP(3-) + tetradecanoyl-[acp] | cytosol | 1.3.1.10, 1.3.1.39, 1.3.1.104 | CCE90361 | -
enoyl-[acyl-carrier-protein] reductase (NADPH) (1.3.1.10|1.3.1.39|1.3.1.104) | NADPH(4-) + (2E)-hexenoyl-[acp] -> H+ + hexanoyl-[acp] + NADP(3-) | cytosol | 1.3.1.10, 1.3.1.39, 1.3.1.104 | CCE90361 | -
beta-ketoacyl synthetase (2.3.1.41) | hexanoyl-[acp] + malonyl-[acp] + H+ -> 3-oxo-octanoyl-[acp] + holo-[acp] + CO2 | cytosol | 2.3.1.41, 2.3.1.85, 2.3.1.86, 2.3.1.179, 2.3.1.- | CCE94060 | -
enoyl-[acyl-carrier-protein] reductase (NADPH) (1.3.1.10|1.3.1.39|1.3.1.104) | NADPH(4-) + (2E)-octenoyl-[acp] -> H+ + NADP(3-) + octanoyl-[acp] | cytosol | 1.3.1.10, 1.3.1.39, 1.3.1.104 | CCE90361 | -
beta-ketoacyl synthetase (2.3.1.41) | octanoyl-[acp] + malonyl-[acp] + H+ -> 3-oxo-decanoyl-[acp] + holo-[acp] + CO2 | cytosol | 2.3.1.41, 2.3.1.85, 2.3.1.86, 2.3.1.179, 2.3.1.- | CCE94060 | -
enoyl-[acyl-carrier-protein] reductase (NADPH) (1.3.1.10|1.3.1.39|1.3.1.104) | (2E)-butenoyl-[acp] + NADPH(4-) -> butyryl-[acp] + H+ + NADP(3-) | cytosol | 1.3.1.10, 1.3.1.39, 1.3.1.104 | CCE90361 | -
2.4-dienoyl-CoA reductase (NADPH) (1.3.1.34) | (2E,4Z,8Z)-tetradecatrienoyl-CoA + NADPH(4-) + H+ -> (3E,8Z)-tetradecadienoyl-CoA + NADP(3-) | peroxisome | 1.3.1.34 | CCE89421 | -
2.4-dienoyl-CoA reductase (NADPH) (1.3.1.34) | (2E,4Z,8Z,11Z)-tetradecatetraenoyl-CoA + NADPH(4-) + H+ -> (3E,8Z,11Z)-tetradecatrienoyl-CoA + NADP(3-) | peroxisome | 1.3.1.34 | CCE89421 | -
acyl-CoA oxidase (1.3.3.6) | (7Z,10Z,13Z)-hexadecatrienoyl-CoA + dioxygen -> (2E,7Z,10Z,13Z)-hexadecatetraenoyl-CoA + hydrogen peroxide + 2 H+ | peroxisome | 1.3.3.6 | CCE92166 | -
acyl-CoA oxidase (1.3.3.6) | (5Z,8Z,11Z)-tetradecatrienoyl-CoA + dioxygen -> (2E,5Z,8Z,11Z)-tetradecatetraenoyl-CoA + hydrogen peroxide + 2 H+ | peroxisome | 1.3.3.6 | CCE92166 | -
acyl-CoA oxidase (1.3.3.6) | (4Z,7Z)-decadienoyl-CoA + dioxygen -> (2E,4Z,7Z)-decatrienoyl-CoA + hydrogen peroxide + 2 H+ | peroxisome | 1.3.3.6 | CCE92166 | -
2.4-dienoyl-CoA reductase (NADPH) (1.3.1.34) | (2E,4Z,7Z)-decatrienoyl-CoA + NADPH(4-) + H+ -> (3E,7Z)-decadienoyl-CoA + NADP(3-) | peroxisome | 1.3.1.34 | CCE89421 | -
acyl-CoA oxidase (1.3.3.6) | (5Z)-octenoyl-CoA + dioxygen -> (2E,5Z)-octadienoyl-CoA + hydrogen peroxide | peroxisome | 1.3.3.6 | CCE92166 | -
acyl-CoA oxidase (1.3.3.6) | (7Z,10Z)-hexadecadienoyl-CoA + dioxygen -> (2E,7Z,10Z)-hexadecatrienoyl-CoA + hydrogen peroxide + 2 H+ | peroxisome | 1.3.3.6 | CCE92166 | -
acyl-CoA oxidase (1.3.3.6) | (5Z,8Z)-tetradecadienoyl-CoA + dioxygen -> (2E,5Z,8Z)-tetradecatrienoyl-CoA + hydrogen peroxide + 2 H+ | peroxisome | 1.3.3.6 | CCE92166 | -
acyl-CoA oxidase (1.3.3.6) | (6Z)-dodecenoyl-CoA + dioxygen + 2 H+ -> (2E,6Z)-dodecadienoyl-CoA + hydrogen peroxide | peroxisome | 1.3.3.6 | CCE92166 | -
acyl-CoA oxidase (1.3.3.6) | (6Z,9Z)-dodecadienoyl-CoA + dioxygen + 2 H+ -> (2E,6Z,9Z)-dodecatrienoyl-CoA + hydrogen peroxide | peroxisome | 1.3.3.6 | CCE92166 | -
acyl-CoA oxidase (1.3.3.6) | (4Z)-decenoyl-CoA + dioxygen -> (2E,4Z)-decadienoyl-CoA + hydrogen peroxide | peroxisome | 1.3.3.6 | CCE92166 | -
2.4-dienoyl-CoA reductase (NADPH) (1.3.1.34) | (2E,4Z)-decadienoyl-CoA + NADPH(4-) + H+ -> (3E)-decenoyl-CoA + NADP(3-) | peroxisome | 1.3.1.34 | CCE89421 | -
acyl-CoA oxidase (1.3.3.6) | (5Z)-dodecenoyl-CoA + dioxygen -> (2E,5Z)-dodecadienoyl-CoA + hydrogen peroxide + 2 H+ | peroxisome | 1.3.3.6 | CCE92166 | -
acyl-CoA oxidase (1.3.3.6) | (7Z)-tetradecenoyl-CoA + 2 H+ + dioxygen -> (2E,7Z)-tetradecadienoyl-CoA + hydrogen peroxide | peroxisome | 1.3.3.6 | CCE92166 | -
acyl-CoA oxidase (1.3.3.6) | decanoyl-CoA + dioxygen -> (2E)-decenoyl-CoA + hydrogen peroxide | peroxisome | 1.3.3.6 | CCE92166 | -
acyl-CoA oxidase (1.3.3.6) | dodecanoyl-CoA + dioxygen -> (2E)-dodecenoyl-CoA + hydrogen peroxide + 2 H+ | peroxisome | 1.3.3.6 | CCE92166 | -
acyl-CoA oxidase (1.3.3.6) | dioxygen + myristoyl-CoA(4-) -> hydrogen peroxide + (2E)-tetradecenoyl-CoA | peroxisome | 1.3.3.6 | CCE92166 | -
acyl-CoA oxidase (1.3.3.6) | octanoyl-CoA(4-) + dioxygen -> (2E)-octenoyl-CoA + hydrogen peroxide | peroxisome | 1.3.3.6 | CCE92166 | -
acyl-CoA oxidase (1.3.3.6) | butyryl-CoA(4-) + dioxygen -> (2E)-crotonoyl-CoA + hydrogen peroxide | peroxisome | 1.3.3.6 | CCE92166 | -
acyl-CoA oxidase (1.3.3.6) | (7Z)-hexadecenoyl-CoA + dioxygen -> (2E,7Z)-hexadecadienoyl-CoA + hydrogen peroxide + 2 H+ | peroxisome | 1.3.3.6 | CCE92166 | -
acyl-CoA oxidase (1.3.3.6) | (5Z)-tetradecenoyl-CoA + dioxygen -> (2E,5Z)-tetradecadienoyl-CoA + hydrogen peroxide + 2 H+ | peroxisome | 1.3.3.6 | CCE92166 | -
beta-ketoacyl-[acyl-carrier-protein] synthase I (2.3.1.41) | malonate-methylester-[acp] + malonyl-[acp] -> holo-[acp] + 3-ketoglutarate-methylester-[acp] | cytosol | 2.3.1.41, 2.3.1.85, 2.3.1.86, 2.3.1.179, 2.3.1.- | CCE94060 | -
mannosyl transferase (2.4.1.-) | dolichyl D-mannosyl phosphate + H+ -> dolichyl phosphate + (1->4)-beta-D-mannan | cytosol | 2.4.1.- | - | -
artificial | 6.1736 (1->4)-beta-D-mannan -> mannan 1 g | cytosol | - | - | -
BIOMASS reaction | 0.253 (1->3)-beta-D-glucan 1 g [cytosol] + 0.048 ash 1 g [cytosol] + 60 ATP(4-) [cytosol] + 0.01 chitin 1 g [cytosol] + 0.005 DNA 1 g [cytosol] + 0.1 glycogen 1 g [cytosol] + 60 H2O [cytosol] + 0.07 mannan 1 g [cytosol] + 0.04 phospholipid 1 g [cytosol] + 0.4 protein [cytosol] + 0.058 RNA 1 g [cytosol] + 0.015 Trehalose 1 g [cytosol] + 0.001 sterol [endoplasmic reticulum] + 0.0001 thiamine(+) triphosphate(4-) [cytosol] + 0.0001 riboflavin(1-) [cytosol] + 0.0001 biotinate [cytosol] + 0.0001 coenzyme A(4-) [cytosol] + 0.0001 (6S)-5,6,7,8-tetrahydrofolate [cytosol] -> 60 ADP(3-) [cytosol] + biomass 1 gDCW [cytosol] + 60 H+ [cytosol] + 60 phosphate [cytosol] | several | - | - | -
(2.4.1.11) | H2O + UDP-D-glucose(2-) -> Glycogen C6H10O5 + H+ + UDP(3-) | cytosol | 2.4.1.11 | CCE90760 | -
(2.4.1.1) | Glycogen C6H10O5 + phosphate -> alpha-D-glucose 1-phosphate(2-) | cytosol | 2.4.1.1 | CCE92162 | -
(3.2.1.3) | Glycogen C6H10O5 + H2O -> alpha-D-glucose | cytosol | 3.2.1.3 | CCE91275 | -
dATP:D-glucose 6-phosphotransferase (2.7.1.1) | dATP(4-) + alpha-D-glucose -> dADP(3-) + alpha-D-glucose 6-phosphate(2-) + H+ | cytosol | 2.7.1.1 | CCE91559 or CCE92233 | -
glycosidase (3.2.1.-) | salicin + H2O <-> salicyl alcohol + alpha-D-glucose | cytosol | 3.2.1.- | - | -
artificial | 5.5507 Glycogen C6H10O5 -> glycogen 1 g | cytosol | - | - | -
(2.7.1.40) | H+ + phosphonatoenolpyruvate + UDP(3-) -> pyruvate + UTP(4-) | cytosol | 2.7.1.40 | CCE94265 | -
(R)-Lactate:NAD+ oxidoreductase (1.1.1.28) | H+ + NADH(2-) + pyruvate -> (R)-lactate + NAD(1-) | cytosol | - | CCE92824 or CCE91593 | - Closed in the default model.
L-histidinol:NAD+ oxidoreductase (1.1.1.23) | H2O + L-histidinol(1+) + 2 NAD(1-) -> 3 H+ + L-histidine zwitterion + 2 NADH(2-) | cytosol | 1.1.1.23 | CCE92266 or CCE93041 | -
dihydrofolate:NAD+ oxidoreductase (1.5.1.3) | dihydrofolate(2-) + NAD(1-) <-> folate(2-) + H+ + NADH(2-) | cytosol | - | CCE90498 | -
dihydrofolate:NADP+ oxidoreductase (1.5.1.3) | folate(2-) + H+ + NADPH(4-) -> dihydrofolate(2-) + NADP(3-) | cytosol | - | CCE90498 | -
5.6.7.8-tetrahydrofolate:NADP+ oxidoreductase (1.5.1.3) | folate(2-) + 2 H+ + 2 NADPH(4-) -> 2 NADP(3-) + (6S)-5,6,7,8-tetrahydrofolate | cytosol | - | CCE90498 | -
alcohol dehydrogenase (1.1.1.-)_1_1_1_0_0 | 4-hydroxybenzaldehyde + NADH(2-) + H+ -> 4-hydroxybenzyl alcohol + NAD(1-) | cytosol | 1.1.1.- | - | -
(1.2.3.-) 1 1 1 0 0 | 4-hydroxybenzyl alcohol + dioxygen -> 4-hydroxybenzaldehyde + hydrogen peroxide | cytosol | 1.2.3.- | - | -
spontaneous | (S)-2-acetolactate + NAD(1-) -> CO2 + diacetyl + NADH(2-) + H+ | cytosol | - | - | -
(S)-mandelate:NAD+ 2-oxidoreductase (1.1.1.379)_1_1_1_0_0 | phenylglyoxylate + H+ + NADH(2-) -> (S)-mandelate + NAD(1-) | cytosol | 1.1.1.-, 1.1.1.379 | CCE92299 | -
L-iditol:NAD+ 2-oxidoreductase (1.1.1.14) | L-iditol + NAD(1-) <-> H+ + NADH(2-) + L-sorbopyranose | cytosol | 1.1.1.14 | CCE90928 | -
alcohol dehydrogenase (1.1.1.1) | 3-methylthiopropanal + H+ + NADH(2-) -> methionol + NAD(1-) | cytosol | 1.1.1.1 | CCE93846 | -
(R)-2-hydroxyglutarate:NAD+ 2-oxidireductase (1.1.1.399)_1_1_1_0_0 | (R)-2-hydroxyglutarate + NAD(1-) <-> 2-oxoglutarate + H+ + NADH(2-) | cytosol | 1.1.1.399 | CCE94030 | -
(1.2.1.-) 0 0 0 1 1 | veratric acid + NADH(2-) + H+ -> veratraldehyde + NAD(1-) + H2O | cytosol | 1.2.1.- | - | -
alcohol dehydrogenase (1.1.1.-)_0_0_0_1_1 | veratraldehyde + NADPH(4-) + H+ -> veratryl alcohol + NADP(3-) | cytosol | 1.1.1.- | - | -
(1.2.1.-) | L-aspartic acid 4-semialdehyde betaine + H2O + NAD(1-) -> L-aspartate + 2 H+ + NADH(2-) | cytosol | 1.2.1.- | - | -
4-Aminobutyraldehyde:NAD+ oxidoreductase(1.2.1.3|1.2.1.19|1.2.1.-) | 4-ammoniobutanal + H2O + NAD(1-) -> 4-aminobutanoate + 3 H+ + NADH(2-) | cytosol | - | CCE89546 or CCE94304 or CCE94042 | -
D-glucitol:NADP+ oxidoreductase (1.1.1.289) | H+ + NADPH(4-) + L-sorbopyranose -> NADP(3-) + D-sorbitol | cytosol | 1.1.1.289 | CCE90365 or CCE93874 or CCE94313 | -
ATP:D-fructose-6-phosphate 1-phosphotransferase (2.7.1.11) | beta-D-fructofuranose 6-phosphate(2-) + UTP(4-) -> beta-D-fructofuranose 1,6-bisphosphate(4-) + H+ + UDP(3-) | cytosol | 2.7.1.11 | CCE92233 or CCE91559 | -
(2.7.1.11) | sedoheptulose 7-phosphate(2-) + UTP(4-) -> H+ + sedoheptulose 1,7-bisphosphate(4-) + UDP(3-) | cytosol | 2.7.1.11 | CCE92233 or CCE91559 | -
Uridine triphosphate:AMP phosphotransferase  (2.7.4.10) | AMP(2-) + UTP(4-) -> ADP(3-) + UDP(3-) | cytosol | 2.7.4.10 | CCE89460 | -
(2.7.4.3) | UMP(2-) + UTP(4-) -> 2 UDP(3-) | cytosol | 2.7.4.3 | CCE89460 or CCE90324 | -
artificial | 0.716 ATP(4-) + 0.697 CTP(4-) + 0.718 GTP(4-) + H2O + 3.064 H+ + 0.934 UTP(4-) -> 3.064 diphosphate(3-) + RNA 1 g | cytosol | - | - | -
Glycogen synthase (2.4.1.11) | H2O + UDP-D-glucose(2-) -> (1,4-alpha-D-glucosyl)n + H+ + UDP(3-) | cytosol | 2.4.1.11 | CCE90760 | -
(2.4.1.18) | (1,4-alpha-D-glucosyl)n -> Glycogen C6H10O5 | cytosol | 2.4.1.18 | CCE90697 | -
(2.4.2.-|4.1.3.-) | L-glutamine zwitterion + 5-[(5-phospho-1-deoxy-D-ribulos-1-ylimino)methylamino]-1-(5-phospho-beta-D-ribosyl)imidazole-4-carboxamide(4-) -> 5-amino-1-(5-phospho-D-ribosyl)imidazole-4-carboxamide(2-) + D-erythro-1-(imidazol-4-yl)glycerol 3-phosphate(2-) + L-glutamate + H+ | cytosol | 2.4.2.-, 4.1.3.- | - | -
acetyl-CoA:L-glutamate N-acetyltransferase (2.3.1.1) | acetyl-CoA(4-) + L-glutamate -> N-acetyl-L-glutamate(2-) + coenzyme A(4-) + H+ | cytosol | - | CCE91752 | -
ATP:N-acetyl-L-glutamate 5-phosphotransferase (2.7.2.8) | N-acetyl-L-glutamate(2-) + ATP(4-) -> N-acetyl-L-glutamyl 5-phosphate + ADP(3-) | cytosol | - | CCE94052 | -
N-acetyl-L-glutamate-5-semialdehyde:NADP+ 5-oxidoreductase (phosphrylating) (1.2.1.38) | N-acetyl-L-glutamyl 5-phosphate + 2 H+ + NADPH(4-) -> N-acetyl-L-glutamate 5-semialdehyde + NADP(3-) + phosphate | cytosol | - | CCE89546 or CCE94304 or CCE94042 | -
N2-Acetyl-L-ornithine:2-oxoglutarate aminotransferase (2.6.1.11) | N-acetyl-L-glutamate 5-semialdehyde + L-glutamate -> N(2)-acetyl-L-ornithine zwitterion + 2-oxoglutarate + H+ | cytosol | - | CCE89583 or CCE89526 | -
N2-Acetyl-L-ornithine:L-glutamate N-acetyltransferase (2.3.1.35) | N(2)-acetyl-L-ornithine zwitterion + L-glutamate -> N-acetyl-L-glutamate(2-) + L-ornithinium(1+) | cytosol | - | CCE90850 | -
Acetyl-CoA:carnitine O-acetyltransferase (2.3.1.7) | acetyl-CoA(4-) + L-carnitine <-> O-acetyl-L-carnitine + coenzyme A(4-) | cytosol | 2.3.1.7 | CCE93920 | -
medium-chain acyl-CoA ligase (6.2.1.1|6.2.1.2) | ATP(4-) + coenzyme A(4-) + hexanoate -> AMP(2-) + hexanoyl-CoA(4-) + diphosphate(3-) | cytosol | 6.2.1.1, 6.2.1.2 | CCE94295 | -
5'-nucleotidase | AMP(2-) + H2O -> adenosine + phosphate | cytosol | 3.1.3.5, 3.1.3.99 | CCE89697 | -
purine-nucleoside phosphorylase (2.4.2.1) | adenosine + phosphate <-> adenine + alpha-D-ribose 1-phosphate(2-) | cytosol | 2.4.2.1 | CCE91098 | -
acyl-CoA hydrolase (3.1.2.2|3.1.2.20) | H2O + hexanoyl-CoA(4-) -> coenzyme A(4-) + H+ + hexanoate | cytosol | 3.1.2.2, 3.1.2.20 | CCE92739 | -
long-chain-fatty-acid:CoA ligase (AMP-forming) (6.2.1.3) | ATP(4-) + coenzyme A(4-) + (9Z,12Z)-linoleate -> AMP(2-) + (9Z,12Z)-linoleoyl-CoA + diphosphate(3-) | cytosol | 6.2.1.3 | CCE94138 | -
acyl-CoA thioesterase (3.1.2.2|3.1.2.20) | H2O + (9Z,12Z)-linoleoyl-CoA -> coenzyme A(4-) + H+ + (9Z,12Z)-linoleate | cytosol | 3.1.2.2, 3.1.2.20 | CCE92739 | -
long-chain-fatty-acid:CoA ligase (AMP-forming) (6.2.1.3) | ATP(4-) + coenzyme A(4-) + (9Z)-oleate -> AMP(2-) + (9Z)-oleoyl-CoA + diphosphate(3-) | cytosol | 6.2.1.3 | CCE94138 | -
oleoyl-CoA hydrolase (3.1.2.2|3.1.2.20) | H2O + (9Z)-oleoyl-CoA -> coenzyme A(4-) + (9Z)-oleate + H+ | cytosol | 3.1.2.2, 3.1.2.20 | CCE92739 | -
medium-chain acyl-CoA ligase (6.2.1.1|6.2.1.2) | ATP(4-) + butyrate + coenzyme A(4-) -> AMP(2-) + butyryl-CoA(4-) + diphosphate(3-) | cytosol | 6.2.1.1, 6.2.1.2 | CCE94295 | -
acyl-CoA hydrolase (3.1.2.2|3.1.2.20) | H2O + butyryl-CoA(4-) -> coenzyme A(4-) + H+ + butyrate | cytosol | 3.1.2.2, 3.1.2.20 | CCE92739 | -
long-chain-fatty-acid:CoA ligase (AMP-forming) (6.2.1.3) | ATP(4-) + coenzyme A(4-) + decanoate -> AMP(2-) + decanoyl-CoA + diphosphate(3-) | cytosol | 6.2.1.3 | CCE94138 | -
acyl-CoA hydrolase (3.1.2.2|3.1.2.20) | H2O + decanoyl-CoA -> coenzyme A(4-) + H+ + decanoate | cytosol | 3.1.2.2, 3.1.2.20 | CCE92739 | -
long-chain-fatty-acid:CoA ligase (AMP-forming) (6.2.1.3) | ATP(4-) + coenzyme A(4-) + undecanoate -> AMP(2-) + diphosphate(3-) + undecanoyl-CoA + 2 H+ | cytosol | 6.2.1.3 | CCE94138 | -
acyl-CoA hydrolase (3.1.2.2|3.1.2.20) | undecanoyl-CoA + H2O + H+ -> undecanoate + coenzyme A(4-) | cytosol | 3.1.2.2, 3.1.2.20 | CCE92739 | -
long-chain-fatty-acid:CoA ligase (AMP-forming) (6.2.1.3) | ATP(4-) + coenzyme A(4-) + dodecanoate -> AMP(2-) + dodecanoyl-CoA + diphosphate(3-) | cytosol | 6.2.1.3 | CCE94138 | -
acyl-CoA hydrolase (3.1.2.2|3.1.2.19|3.1.2.20) | H2O + dodecanoyl-CoA -> coenzyme A(4-) + H+ + dodecanoate | cytosol | 3.1.2.2, 3.1.2.19, 3.1.2.20 | CCE92739 | -
long-chain-fatty-acid:CoA ligase (AMP-forming) (6.2.1.3) | ATP(4-) + coenzyme A(4-) + tetradecanoate -> AMP(2-) + diphosphate(3-) + myristoyl-CoA(4-) | cytosol | 6.2.1.3 | CCE94138 | -
long-chain fatty-acyl-CoA hydrolase (3.1.2.2|3.1.2.20) | H2O + myristoyl-CoA(4-) -> coenzyme A(4-) + H+ + tetradecanoate | cytosol | 3.1.2.2, 3.1.2.20 | CCE92739 | -
long-chain-fatty-acid---CoA ligase (6.2.1.3) | ATP(4-) + coenzyme A(4-) + palmitate -> AMP(2-) + palmitoyl-CoA(4-) + diphosphate(3-) | cytosol | 6.2.1.3 | CCE94138 | -
artificial | 0.5665 (9Z)-palmitoleoyl-CoA + 0.2503 (9Z)-oleoyl-CoA + 0.1533 palmitoyl-CoA(4-) + 0.0184 stearoyl-CoA(4-) + 0.0115 myristoyl-CoA(4-) -> acyl-CoA | cytosol | - | - | -
long-chain-fatty-acid---CoA ligase (6.2.1.3) | ATP(4-) + coenzyme A(4-) + (9Z)-hexadecenoate -> AMP(2-) + (9Z)-palmitoleoyl-CoA + diphosphate(3-) | cytosol | 6.2.1.3 | CCE94138 | -
palmitoyl-CoA hydrolase (3.1.2.2|3.1.2.20) | H2O + (9Z)-palmitoleoyl-CoA -> coenzyme A(4-) + H+ + (9Z)-hexadecenoate | cytosol | 3.1.2.2, 3.1.2.20 | CCE92739 | -
long-chain-fatty-acid---CoA ligase (6.2.1.3) | ATP(4-) + coenzyme A(4-) + stearate -> AMP(2-) + diphosphate(3-) + stearoyl-CoA(4-) | cytosol | 6.2.1.3 | CCE94138 | -
long-chain-fatty-acid---CoA ligase (6.2.1.3) | ATP(4-) + coenzyme A(4-) + lignocerate -> AMP(2-) + diphosphate(3-) + tetracosanoyl-CoA | cytosol | 6.2.1.3 | CCE94138 | -
(3.1.2.-) | H2O + tetracosanoyl-CoA -> coenzyme A(4-) + H+ + lignocerate | cytosol | 3.1.2.- | - | -
long-chain-fatty-acid---CoA ligase (6.2.1.3) | ATP(4-) + coenzyme A(4-) + heptanoate -> AMP(2-) + heptanoyl-CoA + diphosphate(3-) | cytosol | 6.2.1.3 | CCE94138 | -
acyl-CoA hydrolase (3.1.2.2|3.1.2.20) | heptanoyl-CoA + H2O -> heptanoate + coenzyme A(4-) + H+ | cytosol | 3.1.2.2, 3.1.2.20 | CCE92739 | -
long-chain-fatty-acid---CoA ligase (6.2.1.3) | ATP(4-) + coenzyme A(4-) + octanoate -> AMP(2-) + octanoyl-CoA(4-) + diphosphate(3-) | cytosol | 6.2.1.3 | CCE94138 | -
acyl-CoA hydrolase (3.1.2.2|3.1.2.20) | H2O + octanoyl-CoA(4-) -> coenzyme A(4-) + H+ + octanoate | cytosol | 3.1.2.2, 3.1.2.20 | CCE92739 | -
long-chain-fatty-acid---CoA ligase (6.2.1.3) | ATP(4-) + coenzyme A(4-) + nonanoate -> AMP(2-) + nonanoyl-CoA + diphosphate(3-) | cytosol | 6.2.1.3 | CCE94138 | -
acyl-CoA hydrolase (3.1.2.2|3.1.2.20) | nonanoyl-CoA + H2O -> nonanoate + coenzyme A(4-) + H+ | cytosol | 3.1.2.2, 3.1.2.20 | CCE92739 | -
long-chain-fatty-acid:CoA ligase (AMP-forming) (6.2.1.3) | (9Z)-myristoleate + ATP(4-) + coenzyme A(4-) -> (9Z)-tetradecenoyl-CoA + AMP(2-) + diphosphate(3-) | cytosol | 6.2.1.3 | CCE94138 | -
long-chain-fatty-acid:CoA ligase (AMP-forming) (6.2.1.3) | (10E)-heptadecenoate + ATP(4-) + coenzyme A(4-) -> (10E)-heptadecenoyl-CoA + AMP(2-) + diphosphate(3-) | cytosol | 6.2.1.3 | CCE94138 | -
long-chain-fatty-acid:CoA ligase (AMP-forming) (6.2.1.3) | (10Z)-heptadecenoate + ATP(4-) + coenzyme A(4-) -> (10Z)-heptadecenoyl-CoA + AMP(2-) + diphosphate(3-) | cytosol | 6.2.1.3 | CCE94138 | -
long-chain-fatty-acid---CoA ligase (6.2.1.3) | heptadecanoate + ATP(4-) + coenzyme A(4-) -> heptadecanoyl-CoA + AMP(2-) + diphosphate(3-) | cytosol | 6.2.1.3 | CCE94138 | -
long-chain-fatty-acid---CoA ligase (6.2.1.3) | arachidate + ATP(4-) + coenzyme A(4-) -> icosanoyl-CoA(4-) + AMP(2-) + diphosphate(3-) | cytosol | 6.2.1.3 | CCE94138 | -
long-chain-fatty-acid---CoA ligase (6.2.1.3) | behenate + ATP(4-) + coenzyme A(4-) -> behenoyl-CoA(4-) + AMP(2-) + diphosphate(3-) | cytosol | 6.2.1.3 | CCE94138 | -
long-chain-fatty-acid---CoA ligase (6.2.1.3) | cerotate + ATP(4-) + coenzyme A(4-) -> hexacosanoyl-CoA + AMP(2-) + diphosphate(3-) | cytosol | 6.2.1.3 | CCE94138 | -
(2.3.1.7) | L-carnitine + propionyl-CoA(4-) <-> O-propanoylcarnitine + coenzyme A(4-) | cytosol | 2.3.1.7 | CCE93920 | -
acetyl-CoA transferase (2.8.3.-)_1_0_1_1_1 | acetate + myristoyl-CoA(4-) <-> acetyl-CoA(4-) + tetradecanoate | cytosol | 2.8.3.- | - | -
(2.3.1.-) | acetyl-CoA(4-) + L-lysinium -> N(6)-acetyl-L-lysine + coenzyme A(4-) + H+ | cytosol | 2.3.1.- | - | -
lysyl oxidase (3.5.1.98) | N(6)-acetyl-L-lysine + H2O <-> acetate + L-lysinium | cytosol | 3.5.1.98 | CCE93583 | -
acetyl-CoA hydrolase (3.1.2.1) | H2O + acetyl-CoA(4-) -> acetate + coenzyme A(4-) + H+ | cytosol | - | CCE90579 | -
geranylgeranyl-diphosphate:geranylgeranyl-diphosphate geranylgeranyltransferase (15-cis-phytoene forming) (2.5.1.32) | 2 geranylgeranyl diphosphate(3-) -> 15-cis-phytoene + 2 diphosphate(3-) | cytosol | 2.5.1.32 | CCE92783 | -
chorismate:L-glutamine aminotransferase (second step) (2.6.1.85) | 4-amino-4-deoxychorismate(1-) + H2O -> chorismate(2-) + ammonium | cytosol | 2.6.1.85 | CCE90091 | -
ATP:Sedoheptulose 7-phosphate 1-phosphotransferase (2.7.1.11) | CTP(4-) + sedoheptulose 7-phosphate(2-) -> CDP(3-) + H+ + sedoheptulose 1,7-bisphosphate(4-) | cytosol | 2.7.1.11 | CCE92233 or CCE91559 | -
(3.6.1.5) | dATP(4-) + 2 H2O -> dAMP(2-) + 2 H+ + 2 diphosphate(3-) | cytosol | 3.6.1.5 | CCE94171 | -
adenylate kinase (2.7.4.3) | dAMP(2-) + dATP(4-) -> 2 dADP(3-) | cytosol | 2.7.4.3 | CCE89460 or CCE90324 | -
(2.7.8.-) | CDP-diacylglycerol(2-) + phosphatidylglycerol(1-) -> cardiolipin(2-) + CMP(2-) + H+ | mitochondrion | 2.7.8.- | - | -
artificial | cardiolipin(2-) + 2 H+ -> 1.3746 cardiolipin 1 g (monounsaturated) | mitochondrion | - | - | -
sterol estarase (3.1.1.13) | episterol ester + H2O -> 9xi-episterol + fatty acid | lipid particle | 3.1.1.13 | CCE90361 | -
sterol estarase (3.1.1.13) | ergosteryl ester + H2O -> ergosterol + fatty acid | lipid particle | 3.1.1.13 | CCE90361 | -
sterol estarase (3.1.1.13) | fecosterol ester + H2O -> fatty acid + fecosterol | lipid particle | 3.1.1.13 | CCE90361 | -
sterol estarase (3.1.1.13) | H2O + lanosteryl ester -> fatty acid + lanosterol | lipid particle | 3.1.1.13 | CCE90361 | -
sterol estarase (3.1.1.13) | H2O + zymosterol ester -> fatty acid + zymosterol | lipid particle | 3.1.1.13 | CCE90361 | -
phosphatidylcholine acylhydrolase (3.1.1.4|3.1.1.5) | 2 H2O + 1,2-diacyl-sn-glycero-3-phosphocholine -> 2 fatty acid + sn-glycero-3-phosphocholine + H+ | cytosol | 3.1.1.4, 3.1.1.5, 3.1.1.32 | CCE91684 | -
artificial | fatty acid -> 0.1533 palmitate + 0.5665 (9Z)-hexadecenoate + 0.0184 stearate + 0.2503 (9Z)-oleate + 0.0115 tetradecanoate | cytosol | - | - | -
[acyl-carrier-protein] hydrolase (3.1.2.14|3.1.2.21) | pimeloyl-[acp] + H2O -> pimelate(2-) + holo-[acp] + H+ | cytosol | 3.1.2.14, 3.1.2.21 | CCE92739 | -
acyl-CoA hydrolase (3.1.2.2|3.1.2.20) | pentanoyl-CoA(4-) + H2O -> pentanoate + coenzyme A(4-) + H+ | cytosol | 3.1.2.2, 3.1.2.20 | CCE92739 | -
acyl-CoA hydrolase (3.1.2.2|3.1.2.20) | H2O + dodecanoyl-CoA -> coenzyme A(4-) + H+ + dodecanoate | mitochondrion | 3.1.2.2, 3.1.2.19, 3.1.2.20 | CCE92739 | -
CoA nucleotidohydrolase (3.6.1.-) | coenzyme A(4-) + H2O -> 2 H+ + D-pantetheine 4'-phosphate(2-) + adenosine 3',5'-bismonophosphate(4-) | mitochondrion | 3.6.1.- | - | -
adenosine-3'.5'-bisphosphate 3'-phosphohydrolase (3.1.3.7) | H2O + adenosine 3',5'-bismonophosphate(4-) -> AMP(2-) + phosphate | mitochondrion | - | CCE92049 | -
Uridine triphosphate:AMP phosphotransferase  (2.7.4.10) | AMP(2-) + UTP(4-) -> ADP(3-) + UDP(3-) | mitochondrion | - | CCE89460 | -
(7.2.2.19|7.1.2.2|7.1.2.1) | ADP(3-) + 3 H+ + phosphate -> ATP(4-) + H2O + 2 H+ | mitochondrion | 7.2.2.19, 7.1.2.2, 7.1.2.1, 3.6.3.14 | CCE89546 or CCE94304 or CCE94042 | -
3-hydroxypropionyl-CoA synthetase (6.2.1.-) | 3-hydroxypropionate + ATP(4-) + coenzyme A(4-) -> 3-hydroxypropanoyl-CoA(4-) + ADP(3-) + phosphate | mitochondrion | 6.2.1.- | - | -
ATP:pyruvate 2-O-phosphotransferase (2.7.1.40) | ADP(3-) + H+ + phosphonatoenolpyruvate -> ATP(4-) + pyruvate | mitochondrion | - | CCE94265 | -
medium-chain acyl-CoA ligase (6.2.1.1|6.2.1.2) | ATP(4-) + coenzyme A(4-) + hexanoate -> AMP(2-) + hexanoyl-CoA(4-) + diphosphate(3-) | mitochondrion | 6.2.1.1, 6.2.1.2 | CCE94295 | -
5'-nucleotidase | AMP(2-) + H2O -> adenosine + phosphate | mitochondrion | - | CCE89697 | -
S-Adenosyl-L-homocysteine hydrolase (3.3.1.1) | S-adenosyl-L-homocysteine zwitterion + H2O + H+ <-> adenosine + L-homocysteine zwitterion | mitochondrion | - | CCE92197 | -
AMP:thymidine 5'-phosphotransferase (2.7.1.114)_0_1_0_0_0 | AMP(2-) + thymidine <-> adenosine + dTMP(2-) | mitochondrion | - | CCE92233 or CCE91559 | -
S-Adenosyl-L-methionine:L-homocysteine S-methyltransferase (2.1.1.10) | L-homocysteine zwitterion + S-adenosyl-L-methionine zwitterion -> S-adenosyl-L-homocysteine zwitterion + 2 H+ + L-methionine zwitterion | mitochondrion | - | CCE92812 or CCE92267 | -
Orotidine-5'-phosphate:diphosphate phospho-D-ribosyl-transferase (2.4.2.10)_0_1_0_0_0 | 5-O-phosphonato-alpha-D-ribofuranosyl diphosphate(5-) + orotate <-> orotidine 5'-phosphate(3-) + diphosphate(3-) | mitochondrion | - | CCE90199 | -
orotidine-5'-phosphate carboxy-lyase (UMP-forming) (4.1.1.23)_0_1_0_0_0 | H+ + orotidine 5'-phosphate(3-) -> CO2 + UMP(2-) | mitochondrion | - | CCE90656 | -
(2.7.4.3) | UMP(2-) + UTP(4-) -> 2 UDP(3-) | mitochondrion | - | CCE89460 or CCE90324 | -
(2.7.1.40) | H+ + phosphonatoenolpyruvate + UDP(3-) -> pyruvate + UTP(4-) | mitochondrion | - | CCE94265 | -
(R)-2-hydroxyglutarate:pyruvate oxidoreductase [(R)-lactate-forming] (1.1.99.40) | 2-oxoglutarate + (R)-lactate <-> (R)-2-hydroxyglutarate + pyruvate | mitochondrion | 1.1.99.40 | CCE94017 | -
(1.1.99.40) | 2-oxoglutarate + (S)-malate <-> (R)-2-hydroxyglutarate + oxaloacetate(2-) | mitochondrion | 1.1.99.40 | CCE94017 | -
ATP:oxaloacetate carboxy-lyase (transphosphorylating phosphoenolpyruvate-forming) (4.1.1.49) | ATP(4-) + oxaloacetate(2-) -> ADP(3-) + CO2 + phosphonatoenolpyruvate | mitochondrion | - | CCE90341 | -
ATP:dUMP phosphotransferase (2.7.4.4|2.7.4.9) | ATP(4-) + dUMP(2-) <-> ADP(3-) + dUDP(3-) | mitochondrion | - | CCE92867 | -
ATP:GDP phosphotransferase (2.7.4.6) | ATP(4-) + GDP(3-) <-> ADP(3-) + GTP(4-) | mitochondrion | - | CCE90828 | -
ATP:CDP phosphotransferase (2.7.4.6) | ATP(4-) + CDP(3-) <-> ADP(3-) + CTP(4-) | mitochondrion | - | CCE90828 | -
ATP:dGDP phosphotransferase (2.7.4.6) | ATP(4-) + dGDP(3-) <-> ADP(3-) + dGTP(4-) | mitochondrion | - | CCE90828 | -
ATP:dUDP phosphotransferase (2.7.4.6) | ATP(4-) + dUDP(3-) <-> ADP(3-) + dUTP(4-) | mitochondrion | - | CCE90828 | -
ATP:dADP phosphotransferase (2.7.4.6) | ATP(4-) + dADP(3-) <-> ADP(3-) + dATP(4-) | mitochondrion | - | CCE90828 | -
ATP:3-phospho-D-glycerate 1-phosphotransferase (2.7.2.3)_0_1_1_0_0 | 3-phosphonato-D-glyceroyl phosphate(4-) + ADP(3-) <-> 3-phosphonato-D-glycerate(3-) + ATP(4-) | mitochondrion | - | CCE90704 | -
D-phosphoglycerate 2.3-phosphomutase (5.4.2.11|5.4.2.12)_0_1_1_0_0 | 3-phosphonato-D-glycerate(3-) <-> 2-phosphonato-D-glycerate(3-) | mitochondrion | - | CCE90493 | -
2-phospho-D-glycerate hydro-lyase (phosphoenolpyruvate-forming) (4.2.1.11)_0_1_1_0_0 | 2-phosphonato-D-glycerate(3-) <-> H2O + phosphonatoenolpyruvate | mitochondrion | - | CCE91276 | -
NTP:pyruvate O2-phosphotransferase (2.7.1.40) | CDP(3-) + H+ + phosphonatoenolpyruvate -> CTP(4-) + pyruvate | mitochondrion | - | CCE94265 | -
(R)-Lactate:NAD+ oxidoreductase (1.1.1.28) | H+ + NADH(2-) + pyruvate -> (R)-lactate + NAD(1-) | mitochondrion | - | CCE92824 or CCE91593 | - Closed in the default model.
Dihydrolipoamide:NAD+ oxidoreductase (1.8.1.4) | (R)-dihydrolipoamide + NAD(1-) <-> H+ + (R)-lipoamide + NADH(2-) | mitochondrion | 1.8.1.4 | CCE90971 | -
(1.14.13.-) | 2-hexaprenyl-6-methoxy-3-methyl-1,4-benzoquinone + H+ + NADH(2-) + dioxygen -> 2-hexaprenyl-5-hydroxy-6-methoxy-3-methyl-1,4-benzoquinone + H2O + NAD(1-) | mitochondrion | 1.14.13.- | - | -
primary alcohol:NAD+ oxidoreductase (1.1.1.1) | 2-Methylbutanal + H+ + NADH(2-) <-> 2-methylbutan-1-ol + NAD(1-) | mitochondrion | - | CCE93846 | -
primary alcohol:NAD+ oxidoreductase (1.1.1.1) | 2-methylpropanal + H+ + NADH(2-) <-> isobutanol + NAD(1-) | mitochondrion | - | CCE93846 | -
choline dehydrogenase (1.1.1.1) | choline + NAD(1-) <-> betaine aldehyde + H+ + NADH(2-) | mitochondrion | - | CCE93846 | -
choline dehydrogenase (1.1.1.1) | betaine aldehyde + H+ + NADPH(4-) -> choline + NADP(3-) | mitochondrion | - | CCE93846 | -
NADH:ubiquinone oxidoreductase (1.6.5.2|1.6.5.9|1.6.5.11 ) | H+ + NADH(2-) + ubiquinone-6 -> NAD(1-) + ubiquinol-6 | mitochondrion | 1.6.5.2, 1.6.5.9, 1.6.5.11 | CCE90152 or CCE93679 | -
4-Hydroxyphenylacetaldehyde:NAD+ oxidoreductase (1.2.1.5|1.2.1.29|1.2.1.53) | (4-hydroxyphenyl)acetaldehyde + H2O + NAD(1-) -> (4-hydroxyphenyl)acetate + 2 H+ + NADH(2-) | mitochondrion | - | CCE89546 or CCE94304 or CCE94042 | -
4-Hydroxyphenylacetaldehyde:NADP+ oxidoreductase (1.2.1.5) | (4-hydroxyphenyl)acetate + 2 H+ + NADPH(4-) -> (4-hydroxyphenyl)acetaldehyde + H2O + NADP(3-) | mitochondrion | - | CCE89546 or CCE94304 or CCE94042 | -
glycine cleavage system (1.4.4.2|1.8.1.4|2.1.2.10) | glycine zwitterion + NAD(1-) + (6S)-5,6,7,8-tetrahydrofolate <-> CO2 + (6R)-5,10-methylenetetrahydrofolate(2-) + NADH(2-) + ammonium | mitochondrion | - | CCE90952 or CCE91791 | -
5.10-methylenetetrahydrofolate:NAD+ oxidoreductase (1.5.1.15) | (6R)-5,10-methylenetetrahydrofolate(2-) + NAD(1-) <-> (6R)-5,10-methenyltetrahydrofolate + NADH(2-) | mitochondrion | - | CCE90379 | -
5.6.7.8-tetrahydrofolate:NAD+ oxidoreductase (1.5.1.3) | NAD(1-) + (6S)-5,6,7,8-tetrahydrofolate <-> dihydrofolate(2-) + H+ + NADH(2-) | mitochondrion | - | CCE90498 | -
ATP:NADH 2'-phosphotransferase (2.7.1.86) | ATP(4-) + NADH(2-) -> ADP(3-) + H+ + NADPH(4-) | mitochondrion | - | CCE93526 | -
ATP:dCMP phosphotransferase (2.7.4.14|2.7.4.25)_0_1_0_0_0 | dCMP(2-) + ATP(4-) <-> dCDP(3-) + ADP(3-) | mitochondrion | - | CCE90891 | -
(1.1.1.86) | (S)-2-acetyl-2-hydroxybutanoate + H+ + NADPH(4-) -> (2R,3R)-2,3-dihydroxy-3-methylpentanoate + NADP(3-) | mitochondrion | 1.1.1.86 | CCE92427 | -
(1.14.13.-) | 3-hexaprenyl-4-aminobenzoate + H+ + NADPH(4-) + dioxygen -> 3-hexaprenyl-4,5-dihydroxybenzoate + H2O + NADP(3-) | mitochondrion | 1.14.13.- | - | -
enoyl-[acyl-carrier-protein] reductase (NADPH) (1.3.1.10|1.3.1.39|1.3.1.104) | NADPH(4-) + (2E)-dodecenoyl-[acp] -> H+ + NADP(3-) + dodecanoyl-[acp] | mitochondrion | 1.3.1.10, 1.3.1.39, 1.3.1.104 | CCE90361 | -
enoyl-[acyl-carrier-protein] reductase (NADPH) (1.3.1.10|1.3.1.39|1.3.1.104) | NADPH(4-) + (2E)-hexadecenoyl-[acp] -> H+ + NADP(3-) + palmitoyl-[acp] | mitochondrion | 1.3.1.10, 1.3.1.39, 1.3.1.104 | CCE90361 | -
beta-ketoacyl synthetase (2.3.1.41) | palmitoyl-[acp] + malonyl-[acp] -> 3-oxo-stearoyl-[acp] + holo-[acp] + CO2 + H+ | mitochondrion | 2.3.1.41, 2.3.1.85, 2.3.1.86, 2.3.1.179, 2.3.1.- | CCE94060 | -
enoyl-[acyl-carrier-protein] reductase (NADPH) (1.3.1.10|1.3.1.39|1.3.1.104) | NADPH(4-) + (2E)-hexenoyl-[acp] -> H+ + hexanoyl-[acp] + NADP(3-) | mitochondrion | 1.3.1.10, 1.3.1.39, 1.3.1.104 | CCE90361 | -
beta-ketoacyl synthetase (2.3.1.41) | hexanoyl-[acp] + malonyl-[acp] + H+ -> 3-oxo-octanoyl-[acp] + holo-[acp] + CO2 | mitochondrion | 2.3.1.41, 2.3.1.85, 2.3.1.86, 2.3.1.179, 2.3.1.- | CCE94060 | -
enoyl-[acyl-carrier-protein] reductase (NADPH) (1.3.1.10|1.3.1.39|1.3.1.104) | NADPH(4-) + (2E)-octenoyl-[acp] -> H+ + NADP(3-) + octanoyl-[acp] | mitochondrion | 1.3.1.10, 1.3.1.39, 1.3.1.104 | CCE90361 | -
beta-ketoacyl synthetase (2.3.1.41)_0_0_1_0_0 | octanoyl-[acp] + malonyl-[acp] + H+ -> 3-oxo-decanoyl-[acp] + holo-[acp] + CO2 | mitochondrion | 2.3.1.41, 2.3.1.85, 2.3.1.86, 2.3.1.179, 2.3.1.- | CCE94060 | -
enoyl-[acyl-carrier-protein] reductase (NADPH) (1.3.1.10|1.3.1.39|1.3.1.104) | (2E)-butenoyl-[acp] + NADPH(4-) -> butyryl-[acp] + H+ + NADP(3-) | mitochondrion | 1.3.1.10, 1.3.1.39, 1.3.1.104 | CCE90361 | -
NADPH:ferricytochrome oxidoreductase (1.6.2.4) | ferricytochrome c + 2 NADPH(4-) -> ferrocytochrome c + H+ + 2 NADP(3-) | mitochondrion | 1.6.2.4 | CCE92578 | -
ferrocytochrome-c:hydrogen-peroxide oxidoreductase (1.11.1.5) | 2 ferrocytochrome c + hydrogen peroxide -> 2 ferricytochrome c + 2 H2O | mitochondrion | 1.11.1.5 | CCE90131 or CCE91248 | -
Complex III (7.1.1.8) | 2 ferricytochrome c + 4 H+ + ubiquinol-6 -> 2 ferrocytochrome c + 4 H+ + ubiquinone-6 | mitochondrion | 7.1.1.8, 1.10.2.2 | CCE90664 | -
Complex IV - Ferrocytochrome-c:oxygen oxidoreductase (1.7.2.1|1.9.3.1) | 4 ferrocytochrome c + 8 H+ + dioxygen -> 4 ferricytochrome c + 2 H2O + 4 H+ | mitochondrion | 7.1.1.9, 1.9.3.1 | - | -
primary alcohol:NAD+ oxidoreductase (1.1.1.1) | 2-Methylbutanal + H+ + NADPH(4-) -> 2-methylbutan-1-ol + NADP(3-) | mitochondrion | - | CCE93846 | -
alcohol dehydrogenase (isobutanol) (1.1.1.1) | 2-methylpropanal + H+ + NADPH(4-) -> isobutanol + NADP(3-) | mitochondrion | - | CCE93846 | -
L-homoserine:NADP+ oxidoreductase (1.1.1.3) | L-aspartic acid 4-semialdehyde betaine + H+ + NADPH(4-) -> L-homoserine zwitterion + NADP(3-) | mitochondrion | - | CCE91627 | -
Acetyl-CoA:L-homoserine O-acetyltransferase (2.3.1.31) | acetyl-CoA(4-) + L-homoserine zwitterion <-> O-acetyl-L-homoserine zwitterion + coenzyme A(4-) | mitochondrion | - | CCE92480 | -
O-acetyl-L-homoserine:hydrogen sulfide S-(3-amino-3-carboxypropyl)transferase (2.5.1.49) | O-acetyl-L-homoserine zwitterion + hydrogen sulfide -> acetate + H+ + L-homocysteine zwitterion | mitochondrion | - | CCE92805 | -
Acetate:CoA ligase (AMP-forming) (6.2.1.1) | acetate + ATP(4-) + coenzyme A(4-) -> acetyl-CoA(4-) + AMP(2-) + diphosphate(3-) | mitochondrion | - | CCE94295 | -
long-chain-fatty-acid:CoA ligase (AMP-forming) (6.2.1.3) | ATP(4-) + coenzyme A(4-) + (3Z)-octenoate -> AMP(2-) + (3Z)-octenoyl-CoA + diphosphate(3-) | mitochondrion | 6.2.1.3 | CCE94138 | -
long-chain-fatty-acid:CoA ligase (AMP-forming) (6.2.1.3) | ATP(4-) + coenzyme A(4-) + (9Z,12Z,15Z)-alpha-linolenate + 2 H+ -> AMP(2-) + (9Z,12Z,15Z)-alpha-linolenoyl-CoA + diphosphate(3-) | mitochondrion | 6.2.1.3 | CCE94138 | -
acyl-CoA hydrolase (3.1.2.2|3.1.2.20) | H2O + (9Z,12Z,15Z)-alpha-linolenoyl-CoA -> coenzyme A(4-) + 3 H+ + (9Z,12Z,15Z)-alpha-linolenate | mitochondrion | 3.1.2.2, 3.1.2.20 | CCE92739 | -
medium-chain acyl-CoA ligase (6.2.1.1|6.2.1.2) | butyrate + ATP(4-) + coenzyme A(4-) -> butyryl-CoA(4-) + AMP(2-) + diphosphate(3-) | mitochondrion | 6.2.1.1, 6.2.1.2 | CCE94295 | -
long-chain-fatty-acid:CoA ligase (AMP-forming) (6.2.1.3) | ATP(4-) + coenzyme A(4-) + decanoate -> AMP(2-) + decanoyl-CoA + diphosphate(3-) | mitochondrion | 6.2.1.3 | CCE94138 | -
acyl-CoA hydrolase (3.1.2.2|3.1.2.20)_0_0_1_0_0 | H2O + decanoyl-CoA -> coenzyme A(4-) + H+ + decanoate | mitochondrion | 3.1.2.2, 3.1.2.20 | CCE92739 | -
long-chain-fatty-acid---CoA ligase (6.2.1.3) | ATP(4-) + coenzyme A(4-) + octanoate -> AMP(2-) + octanoyl-CoA(4-) + diphosphate(3-) | mitochondrion | 6.2.1.3 | CCE94138 | -
Acyl-CoA:cholesterol O-acyltransferase (2.3.1.26) | acyl-CoA + cholesterol + 2 H+ <-> cholesterol ester + coenzyme A(4-) | mitochondrion | - | CCE90064 | -
cholesterol ester acylhydrolase (3.1.1.13) | cholesterol ester + H2O -> fatty acid + cholesterol | mitochondrion | - | CCE90361 | -
L-Aspartate-4-semialdehyde:NADP+ oxidoreductase (phosphorylating) (1.2.1.11) | 4-phosphonato-L-aspartic acid(2-) + H+ + NADPH(4-) -> L-aspartic acid 4-semialdehyde betaine + NADP(3-) + phosphate | mitochondrion | - | CCE93273 | -
Aldehyde:NADP+ oxidoreductase (1.2.1.5) | 2 H+ + NADPH(4-) + phenylacetate -> H2O + NADP(3-) + phenylacetaldehyde | mitochondrion | - | CCE89546 or CCE94304 or CCE94042 | -
Phenylacetaldehyde:NAD+ oxidoreductase (1.2.1.5|1.2.1.39) | H2O + NAD(1-) + phenylacetaldehyde -> 2 H+ + NADH(2-) + phenylacetate | mitochondrion | - | CCE89546 or CCE94304 or CCE94042 | -
(3.1.3.-) | H2O + NADPH(4-) -> NADH(2-) + phosphate | mitochondrion | - | - | -
enoyl-[acyl-carrier-protein] reductase (NADPH) (1.3.1.10|1.3.1.39|1.3.1.104) | (2E)-octadecenoyl-[acp] + NADPH(4-) -> stearoyl-[acp] + H+ + NADP(3-) | mitochondrion | 1.3.1.10, 1.3.1.39, 1.3.1.104 | CCE90361 | -
glycerol:NADP+ oxidoreductase (1.1.1.2|1.1.1.21|1.1.1.72|1.1.1.372)_0_1_1_0_0 | D-glyceraldehyde + H+ + NADPH(4-) -> glycerol + NADP(3-) | mitochondrion | - | CCE92266 or CCE93041 | -
NADPH:oxidized-thioredoxin oxidoreductase (1.8.1.9)_0_1_0_0_0 | oxidized thioredoxin + NADPH(4-) + H+ -> reduced thioredoxin + NADP(3-) | mitochondrion | - | CCE92456 | -
2'-Deoxycytidine diphosphate:oxidized-thioredoxin 2'-oxidoreductase (1.17.4.1)_0_1_0_0_0 | reduced thioredoxin + CDP(3-) -> dCDP(3-) + oxidized thioredoxin + H2O | mitochondrion | - | CCE89892 or CCE94047 | -
2'-Deoxyuridine 5'-diphosphate:oxidized-thioredoxin 2'-oxidoreductase (1.17.4.1)_0_1_0_0_0 | reduced thioredoxin + UDP(3-) -> dUDP(3-) + H2O + oxidized thioredoxin | mitochondrion | - | CCE89892 or CCE94047 | -
enoyl-[acyl-carrier-protein] reductase (NADPH) (1.3.1.10|1.3.1.39|1.3.1.104)_0_0_1_0_0 | (2E)-decenoyl-[acp] + NADPH(4-) -> H+ + NADP(3-) + decanoyl-[acp] | mitochondrion | 1.3.1.10, 1.3.1.39, 1.3.1.104 | CCE90361 | -
5.10-Methylenetetrahydrofolate:dUMP C-methyltransferase (2.1.1.45)_0_1_0_0_0 | dUMP(2-) + (6R)-5,10-methylenetetrahydrofolate(2-) -> dTMP(2-) + dihydrofolate(2-) | mitochondrion | - | CCE90374 | -
D-glyceraldehyde-3-phosphate:NAD+ oxidoreductase (phosphorylating) (1.2.1.12|1.2.1.59)_0_1_1_0_0 | D-glyceraldehyde 3-phosphate(2-) + NAD(1-) + phosphate -> 3-phosphonato-D-glyceroyl phosphate(4-) + H+ + NADH(2-) | mitochondrion | - | CCE89546 or CCE94304 or CCE94042 | -
D-Glyceraldehyde:NAD+ oxidoreductase (1.2.1.3)_0_1_1_0_0 | D-glyceraldehyde + H2O + NAD(1-) -> D-glycerate + 2 H+ + NADH(2-) | mitochondrion | - | CCE89546 or CCE94304 or CCE94042 | -
ATP:(R)-glycerate 3-phosphotransferase (2.7.1.31)_0_1_1_0_0 | ATP(4-) + D-glycerate -> 3-phosphonato-D-glycerate(3-) + ADP(3-) + H+ | mitochondrion | - | CCE92740 | -
dATP:pyruvate 2-O-phosphotransferase (2.7.1.40) | dADP(3-) + H+ + phosphonatoenolpyruvate -> dATP(4-) + pyruvate | mitochondrion | - | CCE94265 | -